Nucleotide sugar metabolism in Streptococcus sanguinis SK678
Subsystem of AGORA2 Streptococcus sanguinis SK678, a genome-scale metabolic model of Streptococcus sanguinis SK678, version 2.01. It holds 4 reactions and 9 genes.

1. CDP-3,6-dideoxy-D-glucose 2-epimerase (DDOGE)
   CDP-3,6-dideoxy-D-glucose ⇌ CDP-3,6-dideoxy-D-mannose  (cytosol)
   Genes: HMPREF9392_RS00175 or WP_002903502.1

2. Glucose-1-Phosphate Thymidylyltransferase (G1PTT), EC 2.7.7.24
   dTTP + D-Glucose 1-phosphate + H+ → dTDP-glucose(2-) + Diphosphate  (cytosol)
   Genes: WP_002897349.1 or HMPREF9392_RS03770

3. DTDPglucose 4, 6-Dehydratase (TDPGDH), EC 4.2.1.46
   dTDP-glucose(2-) → dTDP-4-dehydro-6-deoxy-alpha-D-glucose(2-) + H2O  (cytosol)
   Genes: HMPREF9392_RS09470 or WP_002903075.1 or HMPREF9392_RS03780

4. ATP:D-ribose-5-phosphate 1-phosphotransferase (R5PPT)
   ATP + alpha-D-Ribose 5-phosphate ⇌ ADP + H+ + D-Ribose 1,5-bisphosphate  (cytosol)
   Genes: HMPREF9392_RS04835 or WP_002902887.1